AGORA 1.03 Lactobacillus vaginalis ATCC 49540: Reactions with no subsystem
Organism: Lactobacillus vaginalis ATCC 49540
8 reactions and 12 genes.

- ADP [cytosol] + 4 proton [extracellular space] + hydrogenphosphate [cytosol] → ATP [cytosol] + Water [cytosol] + 3 proton [cytosol]. ATP synthase (four protons for one ATP), encoded by 525366.3.peg.1435 and 525366.3.peg.1436 and 525366.3.peg.1437 and 525366.3.peg.1438 and 525366.3.peg.1439 and 525366.3.peg.1440 and 525366.3.peg.1441 and 525366.3.peg.1442.
- 2 proton [cytosol] + 0.5 O2 [cytosol] + Ubiquinol-8 [cytosol] → Water [cytosol] + 2 proton [extracellular space] + Ubiquinone-8 [cytosol]. cytochrome oxidase bd (ubiquinol-8: 2 protons), encoded by 525366.3.peg.1471 and 525366.3.peg.1472.
- Hydrogen [cytosol] + 2 proton [cytosol] + Ubiquinone-8 [cytosol] → 2 proton [extracellular space] + Ubiquinol-8 [cytosol]. hydrogenase (ubiquinone-8: 2 protons), encoded by unknown genes and g.2018.peg.687 and unknown genes.
- proton + Nicotinamide adenine dinucleotide - reduced + Ubiquinone-8 → Nicotinamide adenine dinucleotide + Ubiquinol-8 in the cytosol. NADH dehydrogenase (ubiquinone-8 ), encoded by g.2018.peg.487.
- 2-Demethylmenaquinone 8 + proton + Nicotinamide adenine dinucleotide - reduced → 2-Demethylmenaquinol 8 + Nicotinamide adenine dinucleotide in the cytosol. NADH dehydrogenase (demethylmenaquinone-8 & 0 protons), encoded by g.2018.peg.487.
- 2 proton [cytosol] + Menaquinol 8 [cytosol] + 0.5 O2 [cytosol] → Water [cytosol] + 2 proton [extracellular space] + Menaquinone 8 [cytosol]. cytochrome oxidase bd (menaquinol-8: 2 protons), encoded by 525366.3.peg.1471 and 525366.3.peg.1472.
- proton + Menaquinone 8 + Nicotinamide adenine dinucleotide - reduced → Menaquinol 8 + Nicotinamide adenine dinucleotide in the cytosol. NADH dehydrogenase (menaquinone-8 & 0 protons), encoded by g.2018.peg.487.
- 0.0079397 10-Formyltetrahydrofolate + 0.0079397 2-Demethylmenaquinone 8 + 0.0079397 5-Methyltetrahydrofolate + 0.0079397 acyl carrier protein + 0.0018061 Peptidoglycan polymer (n subunits) + 0.0079397 Adenosylcobalamin + 0.0018061 Anteisoheptadecanoyllipoteichoic acid (n=24), linked, unsubstituted + 0.0018061 Anteisoheptadecanoyllipoteichoic acid (n=24), linked, N-acetyl-D-glucosamine + 0.0018061 Anteisoheptadecanoyllipoteichoic acid (n=24), linked, D-alanine substituted + 0.0018061 Anteisoheptadecanoyllipoteichoic acid (n=24), linked, glucose substituted + 0.26756 L-alanine + 0.0079397 S-Adenosyl-L-methionine + 0.1934 L-argininium(1+) + 0.14833 L-asparagine + 0.14833 L-aspartate(1-) + 41.2914 ATP + 0.0079397 calcium(2+) + 0.0079397 Chloride + 0.0085871 cardiolipin (tetraoctadecanoyl, n-C18:0) + 0.0085871 cardiolipin (14-methyl-hexadecanoyl, anteiso-C17) + 0.0085871 cardiolipin (15-methyl-hexadecanoyl, iso-C17) + 0.0079397 Coenzyme A + 0.0079397 Co2+ + 0.026124 CTP + 0.0079397 Cu2+ + 0.056954 L-cysteine + 0.016373 dATP + 0.010503 dCTP + 0.010503 dGTP + DNA replication + 0.016373 dTTP + 0.0079397 Flavin adenine dinucleotide oxidized + 0.0079397 Fe2+ + 0.0079397 Fe3+ + 0.26101 L-glutamine + 0.26101 L-glutamate(1-) + 0.40933 Glycine + 0.0018061 glycerol teichoic acid (n=45), linked, unsubstituted + 0.0018061 glycerol teichoic acid (n=45), linked, D-ala substituted + 0.0018061 glycerol teichoic acid (n=45), linked, glucose substituted + 0.0079397 Reduced glutathione + 0.042403 GTP + 41.257 proton + 0.081948 L-histidine + 0.0018061 Isoheptadecanoyllipoteichoic acid (n=24), linked, unsubstituted + 0.0018061 Isoheptadecanoyllipoteichoic acid (n=24), linked, N-acetyl-D-glucosamine + 0.0018061 Isoheptadecanoyllipoteichoic acid (n=24), linked, D-alanine substituted + 0.0018061 Isoheptadecanoyllipoteichoic acid (n=24), linked, glucose substituted + 0.27043 L-isoleucine + 0.0079397 potassium + 0.34746 L-leucine + 0.3237 L-lysinium(1+) + 0.1135 L-methionine + 0.0079397 magnesium + 0.0079397 Mn2+ + 0.0079397 Menaquinone 8 + 0.0079397 Nicotinamide adenine dinucleotide + 0.0079397 Nicotinamide adenine dinucleotide phosphate + 0.0085871 phosphatidylethanolamine (dioctadecanoyl, n-C18:0) + 0.0085871 Phosphatidylethanolamine (14-methyl-hexadecanoyl, anteiso-C17) + 0.0085871 Phosphatidylethanolamine (15-methyl-hexadecanoyl, iso-C17) + 0.0085871 Phosphatidylglycerol (dioctadecanoyl, n-C18:0) + 0.0085871 Phosphatidylglycerol (14-methyl-hexadecanoyl, anteiso-C17) + 0.0085871 Phosphatidylglycerol (15-methyl-hexadecanoyl, iso-C17) + 0.17619 L-phenylalanine + 0.0079397 Protoheme + 0.16103 L-proline + Protein biosynthesis + 0.0079397 Putrescine + 0.0079397 Pyridoxal 5-phosphate + 0.0079397 Ubiquinone-8 + 0.0079397 Riboflavin + RNA transcription + 0.21675 L-serine + 0.0079397 Siroheme + 0.0079397 sulfate + 0.0079397 Spermidine + 0.0018061 Stearoyllipoteichoic acid (n=24), linked, unsubstituted + 0.0018061 Stearoyllipoteichoic acid (n=24), linked, N-acetyl-D-glucosamine + 0.0018061 Stearoyllipoteichoic acid (n=24), linked, D-alanine substituted + 0.0018061 Stearoyllipoteichoic acid (n=24), linked, glucose substituted + 0.0018061 minor teichoic acid (acetylgalactosamine glucose phosphate, n=30) + 0.0079397 5,6,7,8-Tetrahydrofolate + 0.0079397 Thiamine diphosphate + 0.18684 L-threonine + 0.054496 L-tryptophan + 0.11104 L-tyrosine + 0.0018061 Undecaprenyl diphosphate + 0.028225 UTP + 0.30772 L-valine + 0.0079397 Zinc → 0.0072242 Peptidoglycan polymer (n-1 subunits) + 41.257 ADP + 0.0079397 apoprotein + Produced biomass + 0.0079397 Cobinamide + 0.0079397 5,6-Dimethylbenzimidazole + 45.354 Water + 41.2491 hydrogenphosphate + 0.1849 Diphosphate in the cytosol. biomass120, no gene assigned.